Pathway: Butanoate metabolism - Streptomyces sp. RPA4-2
KEGG pathway srpz00650
Organism: Streptomyces sp. RPA4-2 (Prokaryotes > Bacteria > Actinomycetota > Streptomyces)
Projected from a reference pathway through KEGG orthologs, so not all of it need apply to this organism.
Class: Metabolism > Carbohydrate metabolism

GABA (gamma-Aminobutyrate) shunt (module M00027, complete in this genome)
1) L-Glutamate => 4-Aminobutanoate. L-Glutamate <=> 4-Aminobutanoate + CO2 (R00261, EC 4.1.1.15). Catalysed by glutamate decarboxylase: HEP85_22645.
2) 4-Aminobutanoate <=> Succinate semialdehyde. 4-Aminobutanoate + 2-Oxoglutarate <=> Succinate semialdehyde + L-Glutamate (R01648, EC 2.6.1.19). Catalysed by 4-aminobutyrate aminotransferase: HEP85_31455; 4-aminobutyrate aminotransferase / (S)-3-amino-2-methylpropionate transaminase / 5-aminovalerate transaminase: gabT (HEP85_28875). Alternatively: 4-Aminobutanoate + Pyruvate <=> Succinate semialdehyde + L-Alanine (R10178, EC 2.6.1.96). Catalysed by 4-aminobutyrate---pyruvate transaminase: HEP85_43485.
3) Succinate semialdehyde => Succinate. Succinate semialdehyde + NAD+ + H2O <=> Succinate + NADH + H+ (R00713, EC 1.2.1.16). Catalysed by succinate-semialdehyde dehydrogenase / glutarate-semialdehyde dehydrogenase: HEP85_06825, HEP85_24355. Alternatively: Succinate semialdehyde + NADP+ + H2O <=> Succinate + NADPH + H+ (R00714, EC 1.2.1.16, 1.2.1.79). Catalysed by succinate-semialdehyde dehydrogenase / glutarate-semialdehyde dehydrogenase: HEP85_06825, HEP85_24355.

Ketone body biosynthesis, acetyl-CoA => acetoacetate/3-hydroxybutyrate/acetone (module M00088, partly present)
1) Acetyl-CoA <=> Acetoacetyl-CoA. 2 Acetyl-CoA <=> CoA + Acetoacetyl-CoA (R00238, EC 2.3.1.9). Catalysed by acetyl-CoA C-acetyltransferase: HEP85_04455, HEP85_17070, HEP85_27525, HEP85_33225.
2) Acetoacetyl-CoA + Acetyl-CoA => (S)-3-Hydroxy-3-methylglutaryl-CoA. Reaction R01978. No gene is listed for this step.
3) (S)-3-Hydroxy-3-methylglutaryl-CoA => Acetoacetate + Acetyl-CoA. (S)-3-Hydroxy-3-methylglutaryl-CoA <=> Acetyl-CoA + Acetoacetate (R01360, EC 4.1.3.4). Catalysed by hydroxymethylglutaryl-CoA lyase: HEP85_15430.
4) Acetoacetate <=> (R)-3-Hydroxybutanoate. (R)-3-Hydroxybutanoate + NAD+ <=> Acetoacetate + NADH + H+ (R01361, EC 1.1.1.30). Catalysed by 3-hydroxybutyrate dehydrogenase: HEP85_05465.
5) From the product of step 3: Acetoacetate => Acetone. Acetoacetate <=> Acetone + CO2 (R01366, EC 4.1.1.4). Catalysed by acetoacetate decarboxylase: HEP85_03295.

Further reactions
- Acetoacetate => Acetoacetyl-CoA. ATP + Acetoacetate + CoA <=> AMP + Diphosphate + Acetoacetyl-CoA (R01357, EC 6.2.1.16). Catalysed by acetoacetyl-CoA synthetase: HEP85_07640, HEP85_39890.
- Propan-2-ol <=> Acetone. Propan-2-ol + NAD+ <=> Acetone + NADH + H+ (R10703, EC 1.1.1.-). Catalysed by alcohol dehydrogenase: HEP85_37995.
- Succinate <=> Fumarate. Quinone + Succinate <=> Hydroquinone + Fumarate (R02164, EC 1.3.5.1). Catalysed by succinate dehydrogenase flavoprotein subunit: HEP85_06000, sdhA (HEP85_24775), HEP85_25940, HEP85_34165, HEP85_37305; succinate dehydrogenase iron-sulfur subunit: HEP85_24770, HEP85_25935, HEP85_34170; succinate dehydrogenase cytochrome b subunit: sdhC (HEP85_24785), HEP85_34160; succinate dehydrogenase membrane anchor subunit: HEP85_24780.
- Pyruvate => (S)-2-Acetolactate. (S)-2-Acetolactate + CO2 <=> 2 Pyruvate (R00226, EC 2.2.1.6). Catalysed by acetolactate synthase I/II/III large subunit: alsS (HEP85_02900), HEP85_15375, HEP85_28090; acetolactate synthase I/III small subunit: ilvN (HEP85_28095).
- Pyruvate => Acetyl-CoA. 2 Reduced ferredoxin + Acetyl-CoA + CO2 + 2 H+ <=> 2 Oxidized ferredoxin + Pyruvate + CoA (R01196, EC 1.2.7.11). Catalysed by 2-oxoglutarate/2-oxoacid ferredoxin oxidoreductase subunit alpha: HEP85_23630; 2-oxoglutarate/2-oxoacid ferredoxin oxidoreductase subunit beta: HEP85_23625.
- Crotonoyl-CoA <=> (S)-3-Hydroxybutanoyl-CoA. (S)-3-Hydroxybutanoyl-CoA <=> Crotonoyl-CoA + H2O (R03026, EC 4.2.1.17). Catalysed by enoyl-CoA hydratase: HEP85_27815; 3-hydroxyacyl-CoA dehydrogenase / enoyl-CoA hydratase / 3-hydroxybutyryl-CoA epimerase: HEP85_33230.
- (S)-3-Hydroxybutanoyl-CoA <=> Acetoacetyl-CoA. (S)-3-Hydroxybutanoyl-CoA + NAD+ <=> Acetoacetyl-CoA + NADH + H+ (R01975, EC 1.1.1.35). Catalysed by 3-hydroxyacyl-CoA dehydrogenase / enoyl-CoA hydratase / 3-hydroxybutyryl-CoA epimerase: HEP85_33230.
- (S)-3-Hydroxybutanoyl-CoA <=> Acetoacetyl-CoA. (S)-3-Hydroxybutanoyl-CoA + NADP+ <=> Acetoacetyl-CoA + NADPH + H+ (R01976, EC 1.1.1.157). Catalysed by 3-hydroxybutyryl-CoA dehydrogenase: HEP85_03290, HEP85_08710, HEP85_21335, HEP85_27445, HEP85_31825.
- (S)-3-Hydroxybutanoyl-CoA <=> (R)-3-Hydroxybutanoyl-CoA (R03276, EC 5.1.2.3). Catalysed by 3-hydroxyacyl-CoA dehydrogenase / enoyl-CoA hydratase / 3-hydroxybutyryl-CoA epimerase: HEP85_33230.
- Crotonoyl-CoA => Butanoyl-CoA. Butanoyl-CoA + NADP+ <=> Crotonoyl-CoA + NADPH + H+ (R09738, EC 1.3.1.86). Catalysed by crotonyl-CoA reductase: ccrA (HEP85_31815).
- Maleic acid <=> Fumarate (R01087, EC 5.2.1.1). Catalysed by maleate isomerase: HEP85_15655.

Other genes on the map
- HEP85_33085: CoA transferase subunit

Modules complete in this genome
- GABA (gamma-Aminobutyrate) shunt (M00027)
